Glutathione metabolism in Escherichia coli O104 H4 str 11 4632 C3
Subsystem of AGORA2 Escherichia coli O104 H4 str 11 4632 C3, a genome-scale metabolic model of Escherichia coli O104 H4 str 11 4632 C3, version 2.01. It holds 12 reactions and 24 genes.

1. Alanyl Aminopeptidase (Cys-Gly), EC 3.4.11.1, 3.4.11.2, 3.4.11.23, 3.4.13.-, 3.4.13.18
   L-cysteinylglycine + H2O => L-cysteine + Glycine  (cytosol)
   Genes: (EUMG_RS08560 or WP_001018194.1) or EUMG_RS10045 or EUMG_RS20195 or EUMG_RS04590 or EUMG_RS08090 or EUMG_RS05115 or (WP_000133582.1 or EUMG_RS19540) or (EUMG_RS05115 or EUMG_RS09695)

2. Gamma-Glutamylcysteine Synthetase, EC 6.3.2.2
   ATP + L-cysteine + L-glutamate => ADP + gamma-L-Glutamyl-L-cysteine + H+ + phosphate  (cytosol)
   Genes: WP_001130707.1 or EUMG_RS18860 or WP_000611800.1

3. Glutathione Synthetase, EC 6.3.2.3
   ATP + gamma-L-Glutamyl-L-cysteine + Glycine => ADP + Reduced glutathione + H+ + phosphate  (cytosol)
   Genes: WP_000593273.1 or EUMG_RS17505

4. Glutathione: 15-HPETE oxidoreductase
   15(S)-HPETE(1-) + 2 Reduced glutathione <=> Oxidized glutathione + H2O + (15S)-15-Hydroxy-5,8,11-cis-13-trans-eicosatetraenoate  (cytosol)
   Genes: WP_001154183.1 or EUMG_RS24175

5. glutathione disulfide reductase, EC 1.8.1.7
   2 Reduced glutathione + NADP+ <=> Oxidized glutathione + H+ + NADPH  (cytosol)
   Genes: EUMG_RS14315 or WP_000160808.1

6. Glutathione Peroxidase, EC 1.11.1.9
   2 Reduced glutathione + Hydrogen peroxide => Oxidized glutathione + 2 H2O  (cytosol)
   Genes: (EUMG_RS24175 or WP_001154183.1) or (EUMG_RS24175 or WP_001154183.1)

7. Glutathione:poly(4-glutamyl-cysteinyl)glycine 4-glutamylcysteinyltransferase
   (gamma-Glutamylcysteine)n-glycine + Reduced glutathione <=> [Glu(-Cys)]n+1-Gly + Glycine  (cytosol)
   Genes: WP_000595090.1

8. 5-Oxoproline Amidohydrolase (ATP-Hydrolysing) (Ir), EC 3.5.2.9
   5-oxoprolinate + ATP + 2 H2O => ADP + L-glutamate + H+ + phosphate  (cytosol)
   Genes: WP_000105559.1 or EUMG_RS17550

9. (5-Glutamyl)-peptide:amino-acid 5-glutamyltransferase, EC 2.3.2.2
   L-3-Cyanoalanine + L-glutamate + H+ <=> gamma-Glutamyl-beta-cyanoalanine + H2O  (cytosol)
   Genes: EUMG_RS14705

10. (5-Glutamyl)-peptide:amino-acid 5-glutamyltransferase, EC 2.3.2.2
   L-3-Cyanoalanine + L-glutamate + 2 H+ => gamma-Glutamyl-3-aminopropiononitrile + CO2 + H2O  (cytosol)
   Genes: EUMG_RS14705

11. Gamma-glutamyltransferase, EC 2.3.2.2
   L-cysteinylglycine + L-glutamate => Reduced glutathione + H2O  (cytosol)
   Genes: EUMG_RS14705

12. trypanothione:hydroperoxide oxidoreductase
   N1,N8-Bis(glutathionyl)spermidine + Hydroperoxide <=> H2O + ROH + Trypanothione disulfide  (cytosol)
   Genes: WP_001068682.1